The Consensus Genome-Scale Metabolic Model of Yeast (hongzhonglu/digital_cell_course): Cysteine and methionine metabolism
Organism: Saccharomyces cerevisiae S288C
25 reactions and 29 genes.

1. 5'-methylthioadenosine phosphorylase (r_0075), EC 2.4.2.28
   5'-S-methyl-5'-thioadenosine + phosphate -> adenine + S-methyl-5-thio-alpha-D-ribose 1-phosphate  (cytoplasm)
   Genes: MEU1
   Evidence: PMID 14506228

2. 5-methylthioribose-1-phosphate isomerase (r_0087)
   S-methyl-5-thio-alpha-D-ribose 1-phosphate <-> S-methyl-5-thio-D-ribulose 1-phosphate  (cytoplasm)
   Genes: MRI1
   Evidence: PMID 14506228

3. 5-methylthio-5-deoxy-D-ribulose 1-phosphate dehydratase (r_0086)
   S-methyl-5-thio-D-ribulose 1-phosphate -> 5-(methylsulfanyl)-2,3-dioxopentyl phosphate + H2O  (cytoplasm)
   Genes: MDE1
   Evidence: PMID 14506228
   Note: MetaNetX ID curated (PR #220)

4. 2,3-diketo-5-methylthio-1-phosphopentane degradation reaction (r_0013), EC 1.13.11.54, 3.1.3.77
   5-(methylsulfanyl)-2,3-dioxopentyl phosphate + 3 H2O -> 4-methylthio-2-oxobutanoate + formate + 6 H+ + phosphate  (cytoplasm)
   Genes: UTR4 and ADI1
   Evidence: PMID 14506228

5. 2-keto-4-methylthiobutyrate transamination (r_0026)
   4-methylthio-2-oxobutanoate + L-glutamate -> 2-oxoglutarate + L-methionine  (cytoplasm)
   Genes: BAT1 or BAT2 or ARO8 or ARO9
   Evidence: PMID 14506228

6. 2-aminobutanoate:2-oxoglutarate aminotransferase (r_4355), EC 2.6.1.42
   2-oxobutanoate + L-glutamate <-> 2-oxoglutarate + 2-aminobutanoate  (cytoplasm)
   Note: added after the Biolog update (PR #149); 2-aminobutanoate_N Source

7. methionine adenosyltransferase (r_0726), EC 2.5.1.6
   ATP + H2O + L-methionine -> diphosphate + phosphate + S-adenosyl-L-methionine  (cytoplasm)
   Genes: SAM2 or SAM1
   Evidence: PMID 194884

8. diphthine synthase (r_0359), EC 2.1.1.314
   2-(3-amino-3-carboxypropyl)-L-histidine + S-adenosyl-L-methionine -> 2-[3-carboxy-3-(methylammonio)propyl]-L-histidine + H+ + S-adenosyl-L-homocysteine  (cytoplasm)
   Genes: DPH5
   Evidence: PMID 1508200

9. adenosylhomocysteinase (r_0144), EC 3.3.1.1
   H2O + S-adenosyl-L-homocysteine -> adenosine + L-homocysteine  (cytoplasm)
   Genes: SAH1
   Evidence: PMID 15556636

10. homocysteine S-methyltransferase (r_0544), EC 2.1.1.10
   L-homocysteine + S-adenosyl-L-methionine -> H+ + L-methionine + S-adenosyl-L-homocysteine  (cytoplasm)
   Genes: MHT1 or SAM4
   Evidence: PMID 11013242

11. L-methionine:thioredoxin-disulfide S-oxidoreductase (r_4186), EC 1.8.4.11
   H2O + L-methionine + TRX1 disulphide <-> H+ + TRX1 + L-methionine (S)-S-oxide  (cytoplasm)
   Genes: MXR1
   Note: added after new annotation (PR #142) | alternative MetaNetX ID MNXR139547 (PR #220) | model.S(601,3553) curated (PR #222)

12. L-methionine:oxidized-thioredoxin S-oxidoreductase (r_4202), EC 1.8.4.14
   H2O + L-methionine + TRX1 disulphide <-> H+ + TRX1 + L-Methionine S-oxide  (cytoplasm)
   Genes: YKL069W
   Note: added after new annotation (PR #142) | model.S(601,3569) curated (PR #222)

13. N-Acyl-Aliphatic-L-Amino Acid Amidohydrolase (r_4397), EC 3.5.1.14
   H2O + N(alpha)-acetyl-L-methionine <-> acetate + L-methionine  (cytoplasm)
   Note: added after the Biolog update (PR #149); N(alpha)-acetyl-L-methionine_S Source

14. methionine synthase (r_0727), EC 2.1.1.14
   5-methyltetrahydrofolate + L-homocysteine -> L-methionine + THF  (cytoplasm)
   Genes: MET6
   Evidence: PMID 16083849
   Note: model.S(601,584) curated (PR #222)

15. O4-succinyl-L-homoserine:hydrogen sulfide S-(3-amino-3-carboxypropyl)transferase; O-succinyl-L-homoserine succinate-lyase (adding hydrogen sulfide) (r_4484), EC 2.5.1.-, 2.5.1.48
   hydrogen sulfide + O-succinyl-L-homoserine <-> L-homocysteine + succinate  (cytoplasm)
   Genes: STR2 or HSU1 or YML082W
   Note: added after the Biolog update (PR #149); rhea:27826;L-methionine_N Source

16. O-succinylhomoserine lyase (L-cysteine) (r_0815), EC 4.4.1.1
   L-cysteine + O-succinyl-L-homoserine <-> H+ + L-cystathionine + succinate  (cytoplasm)
   Genes: HSU1 or YML082W or CYS3
   Evidence: PMID 8511969

17. cystathionine g-lyase (r_0310), EC 4.4.1.1
   H2O + L-cystathionine -> 2-oxobutanoate + ammonium + L-cysteine  (cytoplasm)
   Genes: CYS3
   Evidence: PMID 1577698

18. Amino-Acid N-Acetyltransferase (r_4380)
   CoA + H+ + N-acetyl-L-cysteine <-> acetyl-CoA + L-cysteine  (cytoplasm)
   Note: added after the Biolog update (PR #149); bigg:RE2223M;N-acetyl-L-cysteine_S Source

19. homoserine O-trans-acetylase (r_0549), EC 2.3.1.31
   acetyl-CoA + L-homoserine -> CoA + O-acetyl-L-homoserine  (cytoplasm)
   Genes: MET2
   Evidence: PMID 16232856

20. O-acetylhomoserine (thiol)-lyase (r_0813), EC 2.5.1.47, 2.5.1.49
   hydrogen sulfide + O-acetyl-L-homoserine -> acetate + L-homocysteine  (cytoplasm)
   Genes: MET17
   Evidence: PMID 15042590
   Note: model.S(601,655) curated (PR #222)

21. serine O-acetyltransferase (r_0992)
   acetyl-CoA + L-serine -> CoA + O-acetyl-L-serine  (cytoplasm)
   Genes: ARD1 and NAT1 and NAT5
   Evidence: PMID 8335636

22. O-Succinyl-L-homoserine succinate-lyase (deaminating; 2-oxobutanoate-forming) (r_4274), EC 2.5.1.48
   H2O + O-succinyl-L-homoserine -> 2-oxobutanoate + ammonium + H+ + succinate  (cytoplasm)
   Genes: HSU1 or YML082W
   Note: added after new annotation (PR #142) | rxnDirection curated (PR #227)

23. Iron sulfur cluster assembly protein 2, mitochondrial (Iron sulfur cluster scaffold protein 2) (r_4325)
   S-sulfanyl-[L-cysteine desulfurase] + [disordered-form [Fe-S] cluster scaffold protein] -> S-sulfanyl-[cysteine desulfurase]-[disordered-form scaffold protein] complex  (mitochondrion)
   Genes: ISU2 or ISU1
   Note: added after new annotation (PR #142)

24. 3-Sulfino-L-alanine 4-carboxy-lyase (r_4374), EC 3.13.1.-
   H2O + 3-sulfino-L-alanine -> H+ + L-alanine + sulphite  (cytoplasm)
   Note: added after the Biolog update (PR #149); rhea:28278;3-sulfino-L-alanine_S Source | model.S(601,3735) curated (PR #222)

25. L-cysteate bisulfite-lyase (deaminating) (r_4411), EC 4.4.1.25
   H2O + L-cysteate -> ammonium + H+ + pyruvate + sulphite  (cytoplasm)
   Note: added after the Biolog update (PR #149); rhea:13441;L-cysteate_S Source | model.S(601,3772) curated (PR #222)